Pathway: Exopolysaccharide biosynthesis - Alteromonas stellipolaris LMG 21856
KEGG pathway asp00543
Organism: Alteromonas stellipolaris LMG 21856 (Prokaryotes > Bacteria > other Gammaproteobacteria > Alteromonas)
Genes are placed on KEGG's reference pathway by orthology. The organism may not use every step.
Class: Metabolism > Glycan biosynthesis and metabolism

[Genes]
* AOR13_1968: Capsular polysaccharide synthesis enzyme CpsA, sugar transferase [K03606; EC 2.7.8.31]
* AOR13_2576: Undecaprenyl-phosphate N-acetylglucosaminyl 1-phosphate transferase [K02851; EC 2.7.8.33, 2.7.8.35]
* AOR13_3309: Serine acetyltransferase [K00640; EC 2.3.1.30]
* AOR13_738: Serine acetyltransferase [K00640; EC 2.3.1.30]
* AOR13_774: Serine acetyltransferase [K00640; EC 2.3.1.30]
* AOR13_1950: GumL protein [K13665]
